One subsystem of Path2Models BMID000000141276, a genome-scale metabolic model of Pyrococcus furiosus (strain ATCC 43587 / DSM 3638 / JCM 8422 / Vc1): 2 reactions and 1 gene.
The model assigns no subsystems; reactions are grouped by the KEGG pathway of their KEGG reaction, so a group may be only a fragment of its pathway. Arrows are two-way because the pipeline did not curate directions.

1. sn-glycerol-3-phosphate phosphohydrolase, EC 3.1.3.21
   H2O + sn-glycerol 3-phosphate(2-) <=> alditol + phosphate  (intracellular)
   Genes: glpK

2. ATP:glycerol 3-phosphotransferase, EC 2.7.1.30
   H(+) + sn-glycerol 3-phosphate(2-) + ADP <=> ATP + alditol  (intracellular)
   Genes: glpK

Subsystem: Glycerolipid metabolism